Biosynthesis of various plant secondary metabolites in an organism or community that the file does not name
Subsystem of Automatically generated from KEGG database (SysBioChalmers/RAVEN), a genome-scale metabolic model of an organism or community that the file does not name. It holds 135 reactions.

1. S-adenosyl-L-methionine:S-adenosyl-L-methionine 3-amino-3-carboxypropyltransferase (R00075), EC 2.5.1.43
   3 S-Adenosyl-L-methionine <=> 3 5-Methylthioadenosine + Nicotianamine

2. nicotianamine:2-oxoglutarate aminotransferase; nicotianamine transaminase (R07277), EC 2.6.1.80
   2-Oxoglutarate + Nicotianamine <=> L-Glutamate + 3''-Deamino-3''-oxonicotianamine

3. 2'-deoxymugineic acid:NAD+ 3''-oxidoreductase (R07141), EC 1.1.1.285
   NAD + 2'-Deoxymugineic acid <=> NADH + H+ + 3''-Deamino-3''-oxonicotianamine

4. 2'-deoxymugineic acid:NADP+ 3''-oxidoreductase (R07142), EC 1.1.1.285
   NADP + 2'-Deoxymugineic acid <=> NADPH + H+ + 3''-Deamino-3''-oxonicotianamine

5. ATP:L-methionine S-adenosyltransferase (R00177), EC 2.5.1.6
   Phosphate + PPi + S-Adenosyl-L-methionine <=> H2O + ATP + L-Methionine

6. 4-coumaroyl-CoA:agmatine N4-coumaroyltransferase (R01617), EC 2.3.1.64
   Agmatine + 4-Coumaroyl-CoA <=> CoA + N-(4-Guanidinobutyl)-4-hydroxycinnamide

7. R12993
   2 N-(4-Guanidinobutyl)-4-hydroxycinnamide <=> Hordatine A
   Note: Incomplete reaction

8. trans-cinnamate,NADPH:oxygen oxidoreductase (2-hydroxylating) (R02254), EC 1.14.13.14
   NADPH + O2 + H+ + (E)-Cinnamate <=> H2O + NADP + trans-2-Hydroxycinnamate

9. UDPglucose:trans-2-hydroxycinnamate O-beta-D-glucosyltransferase (R03710), EC 2.4.1.114
   UDP-glucose + trans-2-Hydroxycinnamate <=> UDP + beta-D-Glucosyl-2-coumarate

10. rxn03203 (R04686), EC 5.2.1.-
   beta-D-Glucosyl-2-coumarate <=> beta-D-Glucosyl-2-coumarinate

11. beta-D-glucosyl-2-coumarinate glucohydrolase (R04998), EC 3.2.1.21
   H2O + beta-D-Glucosyl-2-coumarinate <=> D-Glucose + 2-Coumarinate

12. rxn03403 (R04999)
   2-Coumarinate <=> H2O + Rattex

13. R12838
   NADH + H+ + Rattex => NAD + Dihydrocoumarin

14. dihydrocoumarin lactonohydrolase (R03692), EC 3.1.1.35
   H2O + Dihydrocoumarin <=> Melilotate

15. (1S,2R)-1-C-(indol-3-yl)glycerol 3-phosphate D-glyceraldehyde-3-phosphate-lyase (R02340), EC 4.1.2.8, 4.2.1.20
   Indoleglycerol phosphate <=> Glyceraldehyde3-phosphate + indol

16. indole,[reduced NADPH---hemoprotein reductase]:oxygen oxidoreductase (2-hydroxylating) (R07403), EC 1.14.14.153
   O2 + indol + Reduced flavoprotein <=> H2O + Oxidized flavoprotein + Indolin-2-one

17. indolin-2-one,[reduced NADPH---hemoprotein reductase]:oxygen oxidoreductase (3-hydroxylating) (R07421), EC 1.14.14.157
   O2 + Reduced flavoprotein + Indolin-2-one <=> H2O + Oxidized flavoprotein + Dioxindole

18. 3-hydroxyindolin-2-one,[reduced NADPH---hemoprotein reductase]:oxygen oxidoreductase (2-hydroxy-2H-1,4-benzoxazin-3(4H)-one-forming) (R07422), EC 1.14.14.109
   O2 + Reduced flavoprotein + Dioxindole <=> H2O + Oxidized flavoprotein + HBOA

19. 2-hydroxy-2H-1,4-benzoxazin-3(4H)-one,[reduced NADPH---hemoprotein reductase]:oxygen oxidoreductase (N-hydroxylating) (R07423), EC 1.14.14.110
   O2 + Reduced flavoprotein + HBOA <=> H2O + Oxidized flavoprotein + DIBOA

20. (+)-marmesin,[reduced NADPH---hemoprotein reductase]:oxygen oxidoreductase (R08207), EC 1.14.14.141
   O2 + Reduced flavoprotein + Marmesin <=> 2 H2O + Acetone + Oxidized flavoprotein + Ficusin

21. (+)-columbianetin,[reduced NADPH---hemoprotein reductase]:oxygen oxidoreductase (R09002), EC 1.14.14.148
   O2 + Reduced flavoprotein + (+)-Columbianetin <=> 2 H2O + Acetone + Oxidized flavoprotein + Angelicin

22. demethylsuberosin,[reduced NADPH---hemoprotein reductase]:oxygen oxidoreductase (R08997), EC 1.14.14.66
   O2 + Reduced flavoprotein + Demethylsuberosin <=> H2O + Oxidized flavoprotein + Marmesin

23. dammarenediol-II,[reduced NADPH---hemoprotein reductase]:oxygen oxidoreductase (12beta-hydroxylating) (R10540), EC 1.14.14.120
   O2 + Reduced flavoprotein + (20S)-Dammar-24-ene-3beta,20-diol <=> H2O + Oxidized flavoprotein + (20S)-protopanaxadiol

24. protopanaxadiol,[reduced NADPH---hemoprotein reductase]:oxygen oxidoreductase (6alpha-hydroxylating) (R10591), EC 1.14.14.121
   O2 + Reduced flavoprotein + (20S)-protopanaxadiol <=> H2O + Oxidized flavoprotein + (3beta,6alpha,12beta)-dammar-24-ene-3,6,12,20-tetrol

25. beta-amyrin,[reduced NADPH---hemoprotein reductase]:oxygen oxidoreductase (28-hydroxylating) (R10924), EC 1.14.14.126
   3 O2 + 3 Reduced flavoprotein + beta-Amyrin <=> 4 H2O + 3 Oxidized flavoprotein + Caryophyllin

26. (-)-bursehernin,[reduced NADPH---hemoprotein reductase]:oxygen oxidoreductase (5'-hydroxylating) (R11211), EC 1.14.14.131
   O2 + Reduced flavoprotein + C21183 <=> H2O + Oxidized flavoprotein + C21184

27. (-)-matairesinol,[reduced NADPH---hemoprotein reductase]:oxygen oxidoreductase (methylenedioxy-bridge-forming) (R11222), EC 1.14.19.72
   O2 + Reduced flavoprotein + Matairesinol <=> 2 H2O + Oxidized flavoprotein + C21191

28. fraxetin,[reduced NADPH---hemoprotein reductase]:oxygen oxidoreductase (5-hydroxylating) (R12223), EC 1.14.14.164
   O2 + Reduced flavoprotein + Fraxetin <=> H2O + Oxidized flavoprotein + C22007

29. R12858, EC 1.14.14.165
   O2 + Methoxsalen + Reduced flavoprotein <=> H2O + 5-Hydroxyxanthotoxin + Oxidized flavoprotein

30. S-adenosyl-L-methionine:5-hydroxyfuranocoumarin O-methyltransferase (R08538), EC 2.1.1.69
   S-Adenosyl-L-methionine + 5-Hydroxyxanthotoxin <=> S-Adenosyl-homocysteine + Isopimpinellin

31. S-adenosyl-L-methionine:bergaptol O-methyltransferase (R02882), EC 2.1.1.69
   S-Adenosyl-L-methionine + Bergaptol <=> S-Adenosyl-homocysteine + Bergapten

32. S-adenosyl-L-methionine:xanthotoxol O-methyltransferase (R02982), EC 2.1.1.70
   S-Adenosyl-L-methionine + Xanthotoxol <=> S-Adenosyl-homocysteine + Methoxsalen

33. S-adenosyl-L-methionine:TRIBOA-glucoside 7-O-methyltransferase (R08973), EC 2.1.1.241
   S-Adenosyl-L-methionine + TRIBOA-glucoside <=> S-Adenosyl-homocysteine + DIMBOA glucoside

34. S-adenosyl-L-methionine:(-)-pluviatolide 4-O-methyltransferase (R11230), EC 2.1.1.323
   S-Adenosyl-L-methionine + C21191 <=> S-Adenosyl-homocysteine + C21183

35. S-adenosyl-L-methionine:(-)-5'-demethylyatein 5'-O-methyltransferase (R11545), EC 2.1.1.330
   S-Adenosyl-L-methionine + C21184 <=> S-Adenosyl-homocysteine + Dihydroanhydropodorhizol

36. S-adenosyl-L-methionine:3-(aminomethyl)indole N-methyltransferase (R11698), EC 2.1.1.340
   S-Adenosyl-L-methionine + C21601 <=> S-Adenosyl-homocysteine + C21602

37. S-adenosyl-L-methionine:(1H-indol-3-yl)-N-methylmethanamine N-methyltransferase (R11699), EC 2.1.1.340
   S-Adenosyl-L-methionine + C21602 <=> S-Adenosyl-homocysteine + Gramine

38. R12844, EC 2.1.1.-
   S-Adenosyl-L-methionine + Esculetin <=> S-Adenosyl-homocysteine + Scopoletin

39. UDPglucose:scopoletin O-beta-D-glucosyltransferase (R03594), EC 2.4.1.128
   UDP-glucose + Scopoletin <=> UDP + Scopolin

40. scopoletin,2-oxoglutarate:oxygen oxidoreductase (8-hydroxylating) (R12222), EC 1.14.11.60
   O2 + 2-Oxoglutarate + Scopoletin <=> CO2 + Succinate + Fraxetin

41. 2'-deoxymugineic acid,2-oxoglutarate:oxygen oxidoreductase(2-hydroxylating) (R07185), EC 1.14.11.24
   O2 + 2-Oxoglutarate + 2'-Deoxymugineic acid <=> CO2 + Succinate + Mugineic acid

42. mugineic acid,2-oxoglutarate:oxygen oxidoreductase (3-hydroxylating) (R07186), EC 1.14.11.25
   O2 + 2-Oxoglutarate + Mugineic acid <=> CO2 + Succinate + 3-Epihydroxymugineic acid

43. 2'-deoxymugineic acid,2-oxoglutarate:oxygen oxidoreductase (3-hydroxylating) (R07187), EC 1.14.11.25
   O2 + 2-Oxoglutarate + 2'-Deoxymugineic acid <=> CO2 + Succinate + 3-Epihydroxy-2'-deoxymugineic acid

44. (2R)-4-hydroxy-3-oxo-3,4-dihydro-2H-1,4-benzoxazin-2-yl beta-D-glucopyranoside:oxygen oxidoreductase (7-hydroxylating) (R08972), EC 1.14.11.59
   O2 + 2-Oxoglutarate + DIBOA-glucoside <=> CO2 + Succinate + TRIBOA-glucoside

45. (-)-yatein,2-oxoglutarate:oxygen oxidoreductase (ring-forming) (R11210), EC 1.14.20.8
   O2 + 2-Oxoglutarate + Dihydroanhydropodorhizol <=> H2O + CO2 + Succinate + Deoxypodophyllotoxin

46. feruloyl-CoA,2-oxoglutarate:oxygen oxidoreductase (6-hydroxylating) (R11549), EC 1.14.11.61
   O2 + 2-Oxoglutarate + Feruloyl-CoA <=> CO2 + Succinate + C21459

47. (2E)-3-(4-hydroxyphenyl)prop-2-enoyl-CoA,2-oxoglutarate:oxygen oxidoreductase (2-hydroxylating) (R12306), EC 1.14.11.62
   O2 + 2-Oxoglutarate + 4-Coumaroyl-CoA <=> CO2 + Succinate + C22070

48. 3-epihydroxy-2'-deoxymugineic acid,2-oxoglutarate:oxygen oxidoreductase (2-hydroxylating) (R12826), EC 1.14.11.24
   O2 + 2-Oxoglutarate + 3-Epihydroxy-2'-deoxymugineic acid <=> CO2 + Succinate + 3-Epihydroxymugineic acid

49. R12310
   C22070 <=> CoA + Umbelliferone
   Note: Spontaneous reaction

50. dimethylallyl-diphosphate:umbelliferone 6-dimethylallyltransferase (R08996), EC 2.5.1.139
   DMAPP + Umbelliferone <=> PPi + Demethylsuberosin

51. R09000, EC 2.5.1.139
   DMAPP + Umbelliferone <=> PPi + Osthenol

52. R12839
   Osthenol <=> (+)-Columbianetin
   Note: Incomplete reaction

53. R09016
   Umbelliferone <=> Esculetin

54. R12842, EC 2.1.1.-
   S-Adenosyl-L-methionine + Esculetin => S-Adenosyl-homocysteine + Isoscopoletin

55. R12843, EC 2.1.1.-
   S-Adenosyl-L-methionine + Isoscopoletin => S-Adenosyl-homocysteine + Scoparone

56. R12879, EC 1.14.14.-
   NADPH + O2 + H+ + Esculetin => H2O + NADP + C22452

57. R11550
   C21459 <=> CoA + Scopoletin
   Note: Spontaneous reaction

58. R12878, EC 1.14.14.-
   NADPH + O2 + H+ + Scopoletin <=> H2O + NADP + Fraxetin

59. R12127
   Deoxypodophyllotoxin <=> Podophyllotoxin
   Note: Incomplete reaction

60. R12877, EC 1.14.14.-
   NADPH + O2 + H+ + Methoxsalen <=> H2O + NADP + 5-Hydroxyxanthotoxin

61. R12882
   Bergapten <=> C22152
   Note: Incomplete reaction

62. R12876
   C22152 => C22153
   Note: Incomplete reaction

63. R12883
   C22153 => C22156
   Note: Incomplete reaction

64. R12891
   Bergapten => C22445
   Note: Incomplete reaction

65. R12892
   C22445 => Isopimpinellin
   Note: Incomplete reaction

66. R13149
   Caryophyllin <=> Echinocystic acid
   Note: Incomplete reaction

67. R13150
   Echinocystic acid <=> Quillaic acid
   Note: Incomplete reaction

68. R13151
   Quillaic acid <=> C22652
   Note: Incomplete reaction

69. R13152, EC 2.4.1.-
   UDP-galactose + C22652 <=> UDP + C22653

70. R13153, EC 2.4.2.-
   UDP-xylose + C22653 <=> UDP + C22654

71. R13155
   C22654 <=> C22656
   Note: Incomplete reaction

72. R13157, EC 2.4.1.-
   UDP-L-rhamnose + C22656 <=> UDP + C22658

73. R13159, EC 2.4.2.-
   UDP-xylose + C22658 <=> UDP + C22660

74. R13161, EC 2.4.2.-
   UDP-xylose + C22660 => UDP + C22662

75. R13162, EC 2.4.2.-
   UDP-apiose + C22660 <=> UDP + C22664

76. R13165
   C22664 <=> C22666
   Note: Incomplete reaction

77. R13154, EC 2.4.1.-
   UDP-L-rhamnose + C22653 => UDP + C22655

78. R13156
   C22655 => C22657
   Note: Incomplete reaction

79. R13158, EC 2.4.1.-
   UDP-L-rhamnose + C22657 => UDP + C22659

80. R13160, EC 2.4.2.-
   UDP-xylose + C22659 => UDP + C22661

81. R13163, EC 2.4.2.-
   UDP-apiose + C22661 => UDP + C22665

82. R13164, EC 2.4.2.-
   UDP-xylose + C22661 => UDP + C22663

83. UDP-alpha-D-glucose:protopanaxatriol 6-O-glucosyltransferase (R12388), EC 2.4.1.367
   UDP-glucose + (3beta,6alpha,12beta)-dammar-24-ene-3,6,12,20-tetrol <=> UDP + C22129

84. R12995, EC 2.4.1.366
   UDP-glucose + (3beta,6alpha,12beta)-dammar-24-ene-3,6,12,20-tetrol <=> UDP + (3beta,6alpha,12beta)-trihydroxydammar-24-en-20-yl beta-D-glucopyranoside

85. UDP-alpha-D-glucose:ginsenoside F1 6-O-glucosyltransferase (R12387), EC 2.4.1.366, 2.4.1.367
   UDP-glucose + (3beta,6alpha,12beta)-trihydroxydammar-24-en-20-yl beta-D-glucopyranoside <=> UDP + Sanchinoside C1

86. UDP-alpha-D-glucose:(20S)-protopanaxadiol 20-O-glucosyltransferase (configuration-inverting) (R12382), EC 2.4.1.363
   UDP-glucose + (20S)-protopanaxadiol <=> UDP + C22127

87. UDP-alpha-D-glucose:protopanaxadiol-type ginsenoside 3-O-glucosyltransferase (configuration-retaining) (R12384), EC 2.4.1.364
   UDP-glucose + C22127 <=> UDP + Ginsenoside F2

88. UDP-alpha-D-glucose:3-O-glucosyl-protopanaxadiol-type ginsenoside 2''-O-glucosyltransferase (R12386), EC 2.4.1.365
   UDP-glucose + Ginsenoside F2 <=> UDP + Ginsenoside Rd

89. UDP-glucose:ginsenoside-Rd beta-1,6-glucosyltransferase (R10607), EC 2.4.1.314
   UDP-glucose + Ginsenoside Rd <=> UDP + Ginsenoside Rb1

90. UDP-alpha-D-glucose:protopanaxadiol-type ginsenoside 3-O-glucosyltransferase (configuration-retaining) (R12383), EC 2.4.1.364
   UDP-glucose + (20S)-protopanaxadiol <=> UDP + C22128

91. UDP-alpha-D-glucose:3-O-glucosyl-protopanaxadiol-type ginsenoside 2''-O-glucosyltransferase (R12385), EC 2.4.1.365
   UDP-glucose + C22128 <=> UDP + (20S)-ginsenoside Rg3

92. R08998, EC 1.14.13.-
   NADPH + O2 + H+ + Ficusin <=> H2O + NADP + Bergaptol

93. R12881, EC 2.5.1.-
   Geranyldiphosphate + Bergaptol => PPi + C22152

94. R12888
   Bergaptol => C22444
   Note: Incomplete reaction

95. R12889
   C22444 => C22445
   Note: Incomplete reaction

96. R12890
   C22444 => 5-Hydroxyxanthotoxin
   Note: Incomplete reaction

97. R08999, EC 1.14.14.-
   NADPH + O2 + H+ + Ficusin <=> H2O + NADP + Xanthotoxol

98. R12887
   Xanthotoxol => C22444
   Note: Incomplete reaction

99. R12893
   Ficusin => C22444
   Note: Incomplete reaction

100. UDP-glucose:DIBOA 2-D-glucosyltransferase (R07426), EC 2.4.1.202
   UDP-glucose + DIBOA <=> UDP + DIBOA-glucoside

101. feruloyl-CoA:agmatine feruloyltransferase (R09255), EC 2.3.1.64
   Agmatine + Feruloyl-CoA <=> CoA + 1-(4-hydroxy-3-methoxycinnamoylamino)-4-guanidinobutane

102. R12994
   2 1-(4-hydroxy-3-methoxycinnamoylamino)-4-guanidinobutane <=> Hordatine B
   Note: Incomplete reaction

103. (S)-squalene-2,3-epoxide hydro-lyase (dammarenediol-II forming) (R09701), EC 4.2.1.125
   (20S)-Dammar-24-ene-3beta,20-diol <=> H2O + Squalene 2,3-oxide

104. (3S)-2,3-epoxy-2,3-dihydrosqualene mutase (cyclizing, beta-amyrin-forming) (R06469), EC 5.4.99.39
   Squalene 2,3-oxide <=> beta-Amyrin

105. (-)-secoisolariciresinol:NAD+ oxidoreductase (R10129), EC 1.1.1.331
   2 NAD + (-)-Secoisolariciresinol <=> 2 NADH + 2 H+ + Matairesinol

106. malonyl-CoA:hexanoyl-CoA malonyltransferase (3,5,7-trioxododecanoyl-CoA-forming) (R10171), EC 2.3.1.206
   3 Malonyl-CoA + Hexanoyl-CoA <=> 3 CoA + 3 CO2 + 3,5,7-Trioxododecanoyl-CoA

107. 3,5,7-trioxododecanoyl-CoA CoA-lyase (2,4-dihydroxy-6-pentylbenzoate-forming) (R10278), EC 4.4.1.26
   3,5,7-Trioxododecanoyl-CoA <=> CoA + 2,4-Dihydroxy-6-pentylbenzoate

108. geranyl-diphosphate:olivetolate geranyltransferase (R10176), EC 2.5.1.102
   Geranyldiphosphate + 2,4-Dihydroxy-6-pentylbenzoate <=> PPi + 3-[(2E)-3,7-dimethylocta-2,6-dien-1-yl]-2,4-dihydroxy-6-pentylbenzoate

109. cannabigerolate:oxygen oxidoreductase (cyclizing, cannabidiolate-forming) (R10160), EC 1.21.3.8
   O2 + 3-[(2E)-3,7-dimethylocta-2,6-dien-1-yl]-2,4-dihydroxy-6-pentylbenzoate <=> H2O2 + Cannabidiolic acid

110. R12103
   Cannabidiolic acid <=> CO2 + Cannabidiol

111. cannabigerolate:oxygen oxidoreductase (cyclizing, Delta9-tetrahydrocannabinolate-forming) (R12101), EC 1.21.3.7
   O2 + 3-[(2E)-3,7-dimethylocta-2,6-dien-1-yl]-2,4-dihydroxy-6-pentylbenzoate <=> H2O2 + C21903

112. R12102
   C21903 <=> CO2 + Dronabinol

113. (-)-secoisolariciresinol:NADP+ oxidoreductase (R10226), EC 1.23.1.2
   NADP + (-)-Secoisolariciresinol <=> NADPH + H+ + Lariciresinol

114. (+)-lariciresinol:NADP+ oxidoreductase (R10225), EC 1.23.1.1
   NADP + Lariciresinol <=> NADPH + H+ + (+)-Pinoresinol

115. R12126
   Coniferol <=> (+)-Pinoresinol
   Note: Incomplete reaction

116. (+)-secoisolariciresinol:NADPH+ oxidoreductase (R10228), EC 1.23.1.4
   NADP + (+)-Secoisolariciresinol <=> NADPH + H+ + Lariciresinol

117. (-)-lariciresinol:NADP+ oxidoreductase (R10227), EC 1.23.1.3
   NADP + Lariciresinol <=> NADPH + H+ + Pinoresinol

118. R12145
   Coniferol <=> Pinoresinol
   Note: Incomplete reaction

119. zeaxanthin:oxygen oxidoreductase (7,8-cleaving) (R10843), EC 1.13.11.84
   O2 + Zeaxanthin <=> (3S)-3-hydroxycyclocitral + C20894

120. beta-citraurin:oxygen oxidoreductase (7,8-cleaving) (R10844), EC 1.13.11.84
   O2 + C20894 <=> (2E,4E,6E,8E,10E,12E,14E)-2,6,11,15-tetramethylhexadeca-2,4,6,8,10,12,14-heptaenedial + (3S)-3-hydroxycyclocitral

121. R12135
   (2E,4E,6E,8E,10E,12E,14E)-2,6,11,15-tetramethylhexadeca-2,4,6,8,10,12,14-heptaenedial <=> Crocetin
   Note: Incomplete reaction

122. UDP-glucose:crocetin 8-O-D-glucosyltransferase (R09757), EC 2.4.1.271
   UDP-glucose + Crocetin <=> UDP + 1-O-[(2E,4E,6E,8E,10E,12E,14E)-15-carboxylato-2,6,11-trimethylhexadeca-2,4,6,8,10,12,14-heptaenoyl]-beta-D-glucopyranose

123. UDP-glucose:beta-D-glucosylcrocetin 8'-O-D-glucosyltransferase (R09758), EC 2.4.1.271
   UDP-glucose + 1-O-[(2E,4E,6E,8E,10E,12E,14E)-15-carboxylato-2,6,11-trimethylhexadeca-2,4,6,8,10,12,14-heptaenoyl]-beta-D-glucopyranose <=> UDP + Bis(beta-D-glucosyl) crocetin

124. UDP-alpha-D-glucose:bis(beta-D-glucosyl)-crocetin beta-1,6-glucosyltransferase (R10989), EC 2.4.1.330
   UDP-glucose + Bis(beta-D-glucosyl) crocetin <=> UDP + trans-Crocetin (beta-D-glucosyl) (beta-D-gentibiosyl) ester

125. UDP-glucose:beta-D-gentiobiosylcrocetin 8'-O-D-glucosyltransferase (R09759), EC 2.4.1.271
   UDP-glucose + 1-O-[(2E,4E,6E,8E,10E,12E,14E)-15-carboxylato-2,6,11-trimethylhexadeca-2,4,6,8,10,12,14-heptaenoyl]-6-O-beta-D-glucopyranosyl-beta-D-glucopyranose <=> UDP + trans-Crocetin (beta-D-glucosyl) (beta-D-gentibiosyl) ester

126. UDP-alpha-D-glucose:beta-D-gentiobiosyl-beta-D-glucosyl-crocetin beta-1,6-glucosyltransferase (R10990), EC 2.4.1.330
   UDP-glucose + trans-Crocetin (beta-D-glucosyl) (beta-D-gentibiosyl) ester <=> UDP + Crocin

127. UDP-alpha-D-glucose:beta-D-glucosyl-crocetin beta-1,6-glucosyltransferase (R10988), EC 2.4.1.330
   UDP-glucose + 1-O-[(2E,4E,6E,8E,10E,12E,14E)-15-carboxylato-2,6,11-trimethylhexadeca-2,4,6,8,10,12,14-heptaenoyl]-beta-D-glucopyranose <=> UDP + 1-O-[(2E,4E,6E,8E,10E,12E,14E)-15-carboxylato-2,6,11-trimethylhexadeca-2,4,6,8,10,12,14-heptaenoyl]-6-O-beta-D-glucopyranosyl-beta-D-glucopyranose

128. R12136
   (3S)-3-hydroxycyclocitral => Picrocrocin
   Note: Incomplete reaction

129. R12137
   Picrocrocin => Safranal
   Note: Incomplete reaction

130. R12885, EC 1.1.1.25
   NADP + 3-Dehydroshikimate => NADPH + H+ + C22438

131. R12886
   C22438 => Gallate
   Note: Spontaneous reaction

132. UDPglucose:gallate beta-D-glucosyltransferase (R03297), EC 2.4.1.136
   UDP-glucose + Gallate => UDP + beta-Glucogallin

133. 1-O-galloyl-beta-D-glucose:1,2,3,6-tetrakis-O-galloyl-beta-D-glucose 4-O-galloyltransferase (R04498), EC 2.3.1.143
   beta-Glucogallin + 1,2,3,6-Tetrakis-O-galloyl-beta-D-glucose => D-Glucose + Pentagalloyl-beta-D-glucose

134. R12880
   Caffeoyl-CoA => Esculetin
   Note: Incomplete reaction

135. R12957
   L-Tryptophan <=> C21601
   Note: Incomplete reaction